A KEGG organism pathway
Organism: Helicobacter pylori Puno120 (Prokaryotes > Bacteria > Campylobacterota > Helicobacter)
Genes are placed on KEGG's reference pathway by orthology. The organism may not use every step.

Reaction sequence 1 (genes listed for only part of it)
1) 3-Phospho-D-glycerate => 3-Phosphonooxypyruvate. 3-Phospho-D-glycerate + NAD+ <=> 3-Phosphonooxypyruvate + NADH + H+ (R01513, EC 1.1.1.95). Catalysed by D-3-phosphoglycerate dehydrogenase / 2-oxoglutarate reductase: HPPN120_05105.
2) 3-Phosphonooxypyruvate => O-Phospho-L-serine. Reaction R04173. No gene is listed for this step.
3) O-Phospho-L-serine => L-Serine. O-Phospho-L-serine + H2O <=> L-Serine + Orthophosphate (R00582, EC 3.1.3.3). Catalysed by phosphoserine phosphatase: HPPN120_03455.

Reaction sequence 2 (genes listed for only part of it)
1) Formaldehyde => Glycerone. Reaction R01440. No gene is listed for this step.
2) Glycerone => Glycerone phosphate. Reaction R01011. No gene is listed for this step.
3) Glycerone phosphate <=> D-Fructose 1,6-bisphosphate. D-Fructose 1,6-bisphosphate <=> Glycerone phosphate + D-Glyceraldehyde 3-phosphate (R01068, EC 4.1.2.13). Catalysed by fructose-bisphosphate aldolase, class II: HPPN120_00895.
4) D-Fructose 1,6-bisphosphate => D-Fructose 6-phosphate. D-Fructose 1,6-bisphosphate + H2O <=> D-Fructose 6-phosphate + Orthophosphate (R00762, EC 3.1.3.11). Catalysed by fructose-1,6-bisphosphatase I: HPPN120_07755.

Further reactions
  Glycine => L-Serine. 5,10-Methylenetetrahydrofolate + Glycine + H2O <=> Tetrahydrofolate + L-Serine (R00945, EC 2.1.2.1). Catalysed by glycine hydroxymethyltransferase: HPPN120_00935.
  2-Phospho-D-glycerate <=> Phosphoenolpyruvate. 2-Phospho-D-glycerate <=> Phosphoenolpyruvate + H2O (R00658, EC 4.2.1.11). Catalysed by enolase 1/2/3: eno (HPPN120_00795).
  Acetate <=> Acetyl phosphate. ATP + Acetate <=> ADP + Acetyl phosphate (R00315, EC 2.7.2.1). Catalysed by acetate kinase: HPPN120_04460.
  Acetyl phosphate <=> Acetyl-CoA. Acetyl-CoA + Orthophosphate <=> CoA + Acetyl phosphate (R00230, EC 2.3.1.8). Catalysed by phosphate acetyltransferase: HPPN120_04465.
  L-Serine => 5,10-Methylenetetrahydromethanopterin. L-Serine + 5,6,7,8-Tetrahydromethanopterin <=> 5,10-Methylenetetrahydromethanopterin + Glycine + H2O (R09099, EC 2.1.2.1). Catalysed by glycine hydroxymethyltransferase: HPPN120_00935.
  2-Phospho-D-glycerate <=> 3-Phospho-D-glycerate (R01518, EC 5.4.2.12). Catalysed by 2,3-bisphosphoglycerate-independent phosphoglycerate mutase: HPPN120_04805.
  Pyruvate => Phosphoenolpyruvate. ATP + Pyruvate + H2O <=> AMP + Phosphoenolpyruvate + Orthophosphate (R00199, EC 2.7.9.2). Catalysed by pyruvate, water dikinase: HPPN120_00620.
  Trimethylamine N-oxide => Trimethylamine. Trimethylamine + 2 Ferricytochrome c + H2O <=> Trimethylamine N-oxide + 2 Ferrocytochrome c + 2 H+ (R02560, EC 1.7.2.3). Catalysed by trimethylamine-N-oxide reductase (cytochrome c): HPPN120_05055.

Compounds on the reference map, across all species
CO2; Pyruvate; Acetyl-CoA; Acetate; Oxaloacetate; Glycine; Glyoxylate; Formate; L-Serine; Formaldehyde; Phosphoenolpyruvate; L-Tyrosine; D-Fructose 6-phosphate; Tetrahydrofolate; Glycerone phosphate; D-Glyceraldehyde 3-phosphate; Methanol; 5,10-Methylenetetrahydrofolate; (S)-Malate; Hydroxypyruvate; Glycerone; 3-Phospho-D-glycerate; D-Ribulose 5-phosphate; Methylamine; Acetyl phosphate; D-Xylulose 5-phosphate; CO; D-Glycerate; 2-Oxoadipate; D-Fructose 1,6-bisphosphate; Tyramine; Dimethylamine; Trimethylamine; Sulfoacetaldehyde; 2-Phospho-D-glycerate; Methanofuran; Coenzyme F420; Formylmethanofuran; O-Phospho-L-serine; S-Formylglutathione; N-Methyl-L-glutamate; Reduced coenzyme F420; Trimethylamine N-oxide; 5,6,7,8-Tetrahydromethanopterin; 5-Formyl-5,6,7,8-tetrahydromethanopterin; Methane; 3-Phosphonooxypyruvate; Coenzyme M; 2-(Methylthio)ethanesulfonate; 5,10-Methenyltetrahydromethanopterin; L-Malyl-CoA; 5,10-Methylenetetrahydromethanopterin; 5-Methyl-5,6,7,8-tetrahydromethanopterin; Coenzyme B; 5-Amino-6-(1-D-ribitylamino)uracil; Coenzyme M 7-mercaptoheptanoylthreonine-phosphate heterodisulfide; 3-Sulfopyruvate; D-arabino-Hex-3-ulose 6-phosphate; (2R)-O-Phospho-3-sulfolactate; (2R)-3-Sulfolactate; S-(Hydroxymethyl)glutathione; (R)-(Homo)2-citrate; 2-Oxopimelate; 2-Oxosuberate; 7-Oxoheptanoic acid; 7-Mercaptoheptanoic acid; 7-Mercaptoheptanoylthreonine; (-)-threo-Iso(homo)2-citrate; (R)-(Homo)3-citrate; (-)-threo-Iso(homo)3-citrate; 5-Methyl-H4SPT; Tetrahydrosarcinapterin; Coenzyme F420-3; Coenzyme F420-1; Coenzyme F420-0; 7,8-Didemethyl-8-hydroxy-5-deazariboflavin; (2S)-Lactyl-2-diphospho-5'-guanosine; (2S)-2-Phospholactate; cis-(Homo)2-aconitate; cis-(Homo)3-aconitate; gamma-Glutamyltyramine; (5-Formylfuran-3-yl)methyl phosphate; [5-(Aminomethyl)furan-3-yl]methyl phosphate; [5-(Aminomethyl)furan-3-yl]methyl diphosphate; (4-{4-[2-(gamma-L-Glutamylamino)ethyl]phenoxymethyl}furan-2-yl)methanamine; 5-Amino-5-(4-hydroxybenzyl)-6-(D-ribitylimino)-5,6-dihydrouracil; Dehydro coenzyme F420-0; Enolpyruvoyl-2-diphospho-5'-guanosine

This pathway is Methane metabolism - Helicobacter pylori Puno120.
KEGG pathway hep00680
Class: Metabolism > Energy metabolism

Methane is metabolized principally by methanotrophs and methanogens in the global carbon cycle. Methanotrophs consume methane as the only source of carbon, while methanogens produce methane as a metabolic byproduct. Methylotrophs, which are microorganisms that can obtain energy for growth by oxidizing one-carbon compounds, such as methanol and methane, are situated between methanotrophs and methanogens. Methanogens can obtain energy for growth by converting a limited number of substrates to methane under anaerobic conditions. Three types of methanogenic pathways are known: CO2 to methane, methanol to methane, and acetate to methane. Methanogens use 2-mercaptoethanesulfonate (CoM; coenzyme M) as the terminal methyl carrier in methanogenesis and have four enzymes for CoM biosynthesis. Coenzyme B-Coenzyme M heterodisulfide reductase (Hdr), requiring for the final reaction steps of methanogenic pathway, is divided into two types: cytoplasmic HdrABC in most methanogens and membrane-bound HdrED in Methanosarcina species. In methanotrophs and methyltrophs methane is oxidized to form formaldehyde, which is at the diverging point for further oxidation to CO2 for energy source and assimilation for biosynthesis. There are three pathways that convert formaldehyde to C2 or C3 compounds: serine pathway, ribulose monophosphate pathway, and xylulose monophosphate pathway. The first two pathways are found in prokaryotes and the third is found in yeast. As a special case of methylotrophs, various amines can be used as carbon sources in trimethylamine metabolism.

Related pathways
  Glycolysis / Gluconeogenesis; Pentose phosphate pathway; Glycine, serine and threonine metabolism; Lysine biosynthesis; Glyoxylate and dicarboxylate metabolism; Other carbon fixation pathways; Riboflavin metabolism; Folate biosynthesis; Nitrogen metabolism; Sulfur metabolism
